A KEGG organism pathway
Organism: Aeromonas sp. 1805 (Prokaryotes > Bacteria > other Gammaproteobacteria > Aeromonas)
Genes are placed on KEGG's reference pathway by orthology. The organism may not use every step.

## Reaction sequence 1
Step 1: Nitrate => Nitrite. Nitrite + Acceptor + H2O <=> Nitrate + Reduced acceptor (R00798, EC 1.7.99.-). Catalysed by nitrate reductase (cytochrome): E5E96_22285; nitrate reductase (cytochrome), electron transfer subunit: E5E96_22270. Alternatively: 2 Ferrocytochrome + Nitrate <=> 2 Ferricytochrome + Nitrite + H2O (R03071, EC 1.9.6.1). Catalysed by nitrate reductase (cytochrome): E5E96_22285.
Step 2: Nitrite => Ammonia. Ammonia + 3 NAD+ + 2 H2O <=> Nitrite + 3 NADH + 3 H+ (R00787, EC 1.7.1.15). Catalysed by nitrite reductase (NADH) large subunit: E5E96_06400; nitrite reductase (NADH) small subunit: nirD (E5E96_06405). Alternatively: Ammonia + 2 H2O + 6 Ferricytochrome c <=> Nitrite + 6 Ferrocytochrome c + 6 H+ (R05712, EC 1.7.2.2). Catalysed by nitrite reductase (cytochrome c-552): nrfA (E5E96_17580).

## Further reactions
* Carbamoyl phosphate => Carbamate. ATP + Carbamate <=> ADP + Carbamoyl phosphate (R01395, EC 2.7.2.2). Catalysed by carbamate kinase: arcC (E5E96_06270), arcC (E5E96_19170).
* Ammonia => L-Glutamine. ATP + L-Glutamate + Ammonia <=> ADP + Orthophosphate + L-Glutamine (R00253, EC 6.3.1.2). Catalysed by glutamine synthetase: E5E96_06510, E5E96_08600.
* L-Glutamate <=> Ammonia. L-Glutamate + NAD+ + H2O <=> 2-Oxoglutarate + Ammonia + NADH + H+ (R00243, EC 1.4.1.2). Catalysed by glutamate dehydrogenase: E5E96_18490.
* L-Glutamate <=> Ammonia. L-Glutamate + NADP+ + H2O <=> 2-Oxoglutarate + Ammonia + NADPH + H+ (R00248, EC 1.4.1.13, 1.4.1.4). Catalysed by glutamate dehydrogenase (NADP+): E5E96_15730; glutamate synthase (NADPH) large chain: gltB (E5E96_21780); glutamate synthase (NADPH) small chain: E5E96_21785.
* L-Glutamine => L-Glutamate. 2 L-Glutamate + NADP+ <=> L-Glutamine + 2-Oxoglutarate + NADPH + H+ (R00114, EC 1.4.1.13). Catalysed by glutamate synthase (NADPH) large chain: gltB; glutamate synthase (NADPH) small chain: E5E96_21785.
* CO2 => HCO3-. HCO3- + H+ <=> CO2 + H2O (R10092, EC 4.2.1.1). Catalysed by carbonic anhydrase: E5E96_09105; carbonic anhydrase: E5E96_02535.
* Hydroxylamine => Ammonia. Ammonia + NAD+ + H2O <=> Hydroxylamine + NADH + H+ (R00143, EC 1.7.99.1). Catalysed by hydroxylamine reductase: hcp (E5E96_12880).
* 2-Nitropropane => Nitrite. Ethylnitronate + Oxygen + Reduced FMN <=> Acetaldehyde + Nitrite + FMN + H2O (R00025, EC 1.13.12.16). Catalysed by nitronate monooxygenase: E5E96_11100.

Name of this pathway: Nitrogen metabolism - Aeromonas sp. 1805
KEGG pathway aerz00910
Class: Metabolism > Energy metabolism

The biological process of the nitrogen cycle is a complex interplay among different microorganisms catalyzing different reactions, where nitrogen is found in various oxidation states ranging from +5 in nitrate to -3 in ammonia. The core nitrogen cycle involves four reduction pathways and two oxidation pathways. Nitrogen fixation is the process of reducing atmospheric molecular nitrogen to ammonia, a biologically useful reduced form incorporated into amino acids and other vital compounds. The ability of fixing atmospheric nitrogen by the nitrogenase enzyme complex is present in restricted prokaryotes (diazotrophs). The other reduction pathways are assimilatory nitrate reduction and dissimilatory nitrate reduction both for conversion to ammonia, and denitrification. Denitrification is a respiration in which nitrate or nitrite is reduced as a terminal electron acceptor under low oxygen or anoxic conditions, producing gaseous nitrogen compounds (N2, NO and N2O) to the atmosphere. The two oxidation pathways are nitrification and anaerobic ammonium oxidation (anammox). Nitrification is the oxidation of ammonia (NH3) with oxygen into nitrite followed by the oxidation of nitrite into nitrate. The first step is performed by ammonia-oxidizing microorganisms (e.g., Nitrosomonas and Nitrosococcus) and the second step by nitrite-oxidizing microorganisms (e.g., Nitrobacter). Anammox is a biochemical process of oxidizing ammonium (NH4+) into dinitrogen gas (N2) using nitrite as an electron acceptor. It occurs in the anammoxosome, a membrane bound compartment inside the cytoplasm, of anammox bacteria (e.g., Planctomycetes).

## Modules complete in this genome
* Dissimilatory nitrate reduction, nitrate => ammonia (M00530)
